Methionine and cysteine metabolism in Ralstonia pickettii 12D
Subsystem of AGORA2 Ralstonia pickettii 12D, a genome-scale metabolic model of Ralstonia pickettii 12D, version 2.01. It holds 17 reactions and 18 genes.

1. Methyltransferase (5MTHCYST), EC 2.1.1.-
   5 Methyltetrahydropteroyltri L glutamate + S-Adenosyl-L-homocysteine + H+ <-> S-Adenosyl-L-methionine + Tetrahydropteroyltri L glutamate  (cytosol)
   Genes: RPIC12D_RS17405
   MetaNetX MNXR29256

2. Adenosylhomocysteinase (AHC), EC 3.3.1.1
   S-Adenosyl-L-homocysteine + H2O <-> Adenosine + L-homocysteine  (cytosol)
   Genes: RPIC12D_RS16710
   MetaNetX MNXR578

3. O-Acetyl-L-homoserine acetate-lyase (AHSERL3), EC 2.5.1.49
   O-Acetyl-L-homoserine + Reduced thioredoxin + thiosulfate(2-) <-> Acetate + H+ + L-homocysteine + Sulfite + Oxidized thioredoxin  (cytosol)
   Genes: RPIC12D_RS08360 or RPIC12D_RS19030
   MetaNetX MNXR93985

4. 5-MethyltetrahydrofolateL-homocysteine S-methyltransferase (METSr), EC 2.1.1.13
   5-Methyltetrahydrofolate + L-homocysteine <-> H+ + L-methionine + 5,6,7,8-Tetrahydrofolate  (cytosol)
   Genes: RPIC12D_RS00770 or RPIC12D_RS00765
   MetaNetX MNXR3495

5. Methionine Adenosyltransferase (METAT), EC 2.5.1.6
   ATP + H2O + L-methionine -> S-Adenosyl-L-methionine + phosphate + Diphosphate  (cytosol)
   Genes: RPIC12D_RS26320 or RPIC12D_RS00150
   Rhea 21083; KEGG R00177; MetaNetX MNXR101407

6. L-methionine-S-oxide reductase, reversible (METSOXR1r), EC 1.8.4.13, 1.8.4.14
   L-Methionine Sulfoxide + Reduced thioredoxin <-> H2O + L-methionine + Oxidized thioredoxin  (cytosol)
   Genes: RPIC12D_RS03905
   MetaNetX MNXR83306

7. 5 methyltetrahydropteroyltriglutamate homocysteine S methyltransferase (MTHPTGHM), EC 2.1.1.14
   5 Methyltetrahydropteroyltri L glutamate + L-homocysteine -> L-methionine + Tetrahydropteroyltri L glutamate  (cytosol)
   Genes: RPIC12D_RS17405
   MetaNetX MNXR7613

8. S-adenosylhomocysteine nucleosidase reversible (AHCYSNS_r), EC 3.2.2.9
   S-Adenosyl-L-homocysteine + H2O <-> Adenine + S-Ribosyl-L-homocysteine  (cytosol)
   Genes: RPIC12D_RS20000 and RPIC12D_RS20000
   MetaNetX MNXR579

9. cystathionine b-lyase (CYSTL), EC 4.4.1.8
   L-cystathionine + H2O -> L-homocysteine + Ammonium + Pyruvate  (cytosol)
   Genes: RPIC12D_RS06125 or RPIC12D_RS07935 or RPIC12D_RS25415
   MetaNetX MNXR93712

10. homoserine O-trans-acetylase (HSERTA), EC 2.3.1.31
   Acetyl-CoA + L-homoserine <-> O-Acetyl-L-homoserine + CoA  (cytosol)
   Genes: RPIC12D_RS17055
   MetaNetX MNXR3046

11. O-acetylhomoserine (thiol)-lyase (AHSERL2), EC 2.5.1.49
   O-Acetyl-L-homoserine + Hydrogen sulfide -> Acetate + H+ + L-homocysteine  (cytosol)
   Genes: RPIC12D_RS19030 or RPIC12D_RS08360
   MetaNetX MNXR30666

12. RE3009C
   Phosphoadenosine phosphosulfate + Reduced thioredoxin -> 2 H+ + adenosine 3,5-bismonophosphate(4-) + Sulfite + Oxidized thioredoxin  (cytosol)
   Genes: RPIC12D_RS11195 and RPIC12D_RS11195
   MetaNetX MNXR83571

13. Serine acetyltransferase (EC 2.3.1.30) (SERATi)
   Acetyl-CoA + L-serine -> O-Acetyl-L-serine + CoA  (cytosol)
   Genes: RPIC12D_RS05505
   MetaNetX MNXR4808

14. cysteine synthase (CYSS), EC 2.5.1.47
   O-Acetyl-L-serine + Hydrogen sulfide -> Acetate + L-cysteine + H+  (cytosol)
   Genes: RPIC12D_RS04280
   MetaNetX MNXR30965

15. Cysteine Desulfhydrase (CYSDS), EC 4.4.1.1
   L-cysteine + H2O -> Hydrogen sulfide + Ammonium + Pyruvate  (cytosol)
   Genes: RPIC12D_RS07935 or RPIC12D_RS06125 or RPIC12D_RS25415
   MetaNetX MNXR82085

16. O-succinylhomoserine lyase (H2S), irreversible (SHSL2), EC 4.2.99.9
   Hydrogen sulfide + O-Succinyl-L-homoserine -> H+ + L-homocysteine + Succinate  (cytosol)
   Genes: RPIC12D_RS19030 or RPIC12D_RS08360
   MetaNetX MNXR32404

17. L-Serine Ammonia-Lyase Ec:4.3.1.17 (r0060)
   L-serine -> Ammonium + Pyruvate  (cytosol)
   Genes: RPIC12D_RS15860 and RPIC12D_RS15860
   MetaNetX MNXR84190